One subsystem of 887325.3 (emmamglass/ProbioticsAndWomensHealth), a genome-scale metabolic model of Lachnoanaerobaculum saburreum DSM 3986: 21 reactions and 26 genes.
The model file names no subsystems; reactions are grouped by the subsystem or pathway that their identifiers have in BiGG, VMH, KEGG or MetaCyc, so a group may be only a fragment of its pathway.
Identifiers like lua:D4A81_00450 are KEGG genes, often of other species, which seem to stand in for this genome's matching genes.

reaction | equation | compartment | EC | gene rule | PMID
4-epimerase | UDP-glucose ⇌ UDP-galactose | cytosol | 5.1.3.2 | lua:D4A81_00450 or lua:D4A81_06420 or amij:EQM06_00990 | -
UDPglucose:alpha-D-galactose-1-phosphate uridylyltransferase | UDP-glucose + D-Galactose 1-phosphate ⇌ UDP-galactose + Glucose-1-phosphate | cytosol | 2.7.7.12 | lua:D4A81_00065 | -
UDP-D-galactopyranose furanomutase | UDP-galactose ⇌ UDP-D-galacto-1,4-furanose | cytosol | 5.4.99.9 | lua:D4A81_01315 | -
Protein-N(pai)-phosphohistidine:sugar N(pai)-phosphotransferase | beta-Lactose + Protein N-pros-phosphohistidine ⇌ Lactose-6-phosphate + Protein histidine | cytosol | 2.7.1.69 | sub:SUB0799 or srat:FY406_10205 or avs:AWM76_08810 | -
Lactose galactohydrolase | H2O + beta-Lactose ⇌ beta D-Galactose + ALPHA-D-GLUCOSE | cytosol | 3.2.1.108 | psn:Pedsa_3402 or trz:GWP43_11415 or lua:D4A81_00940 or lua:D4A81_07410 or lua:D4A81_00075 | -
Sucrose Alpha-Glucohydrolase | H2O + Sucrose ⇌ D-Fructose + ALPHA-D-GLUCOSE | cytosol | 3.2.1.10, 3.2.1.20, 3.2.1.26 | lua:D4A81_01150 or lua:D4A81_12585 or cdy:F3K33_19785 or lua:D4A81_12110 or lua:D4A81_12560 or lua:D4A81_13030 or aft:BBF96_01660 | -
Stachyose Fructohydrolase | H2O + Stachyose ⇌ D-Fructose + Manninotriose | cytosol | 3.2.1.26 | cdy:F3K33_19785 or lua:D4A81_12110 or lua:D4A81_13030 | -
Raffinose Fructohydrolase | H2O + Melitose ⇌ D-Fructose + Melibiose | cytosol | 3.2.1.26 | cdy:F3K33_19785 or lua:D4A81_12110 or lua:D4A81_13030 | -
Melibiose Galactohydrolase | Melibiose + H2O ⇌ alpha-D-Galactose + ALPHA-D-GLUCOSE | cytosol | 3.2.1.22 | lua:D4A81_03700 or era:ERE_24710 | -
R06070 | Melitose + H2O ⇌ Sucrose + alpha-D-Galactose | cytosol | 3.2.1.-, 3.2.1.22 | lua:D4A81_03700 or era:ERE_24710 | -
R03634 | Stachyose + H2O ⇌ Melitose + alpha-D-Galactose | cytosol | 3.2.1.22 | lua:D4A81_03700 or era:ERE_24710 | -
Manninotriose Galactohydrolase | Manninotriose + H2O ⇌ Galactose + Melibiose | cytosol | 3.2.1.22 | lua:D4A81_03700 or era:ERE_24710 | -
ATP:D-galactose 1-phosphotransferase | Galactose + ATP ⇌ D-Galactose 1-phosphate + ADP + H+ | cytosol | 2.7.1.6 | lua:D4A81_04630 | -
Galactosylglycerol Galactohydrolase | Galactosylglycerol + H2O ⇌ Glycerol + Galactose | cytosol | 3.2.1.22 | lua:D4A81_03700 or era:ERE_24710 | -
Melibiitol Galactohydrolase | Melibiitol + H2O ⇌ Sorbitol + Galactose | cytosol | 3.2.1.22 | lua:D4A81_03700 or era:ERE_24710 | -
Epimelibiose Galactohydrolase | Epimelibiose + H2O ⇌ D-Mannose + Galactose | cytosol | 3.2.1.22 | lua:D4A81_03700 or era:ERE_24710 | -
3-O-Alpha-D-Galactosyl-1D-Myo-Inositol Galactohydrolase | Galactinol + H2O ⇌ Galactose + L-Inositol | cytosol | 3.2.1.22 | lua:D4A81_03700 or era:ERE_24710 | -
ATP:D-tagatose-6-phosphate 1-phosphotransferase | D-Tagatose 6-phosphate + ATP ⇌ D-Tagatose 1,6-biphosphate + ADP + H+ | cytosol | 2.7.1.11, 2.7.1.144, 2.7.1.56 | lua:D4A81_08145 or lua:D4A81_13000 or lua:D4A81_00640 | -
CTP:D-Tagatose 6-phosphate 1-phosphotransferase | CTP + D-Tagatose 6-phosphate ⇌ H+ + CDP + D-Tagatose 1,6-biphosphate | cytosol | 2.7.1.11 | lua:D4A81_13000 | -
ITP:D-Tagatose 6-phosphate 1-phosphotransferase | ITP + D-Tagatose 6-phosphate ⇌ H+ + IDP + D-Tagatose 1,6-biphosphate | cytosol | 2.7.1.11 | lua:D4A81_13000 | -
UTP:D-Tagatose 6-phosphate 1-phosphotransferase | UTP + D-Tagatose 6-phosphate ⇌ UDP + H+ + D-Tagatose 1,6-biphosphate | cytosol | 2.7.1.11 | lua:D4A81_13000 | -

Genes: lua:D4A81_00450, lua:D4A81_06420, amij:EQM06_00990, lua:D4A81_04630, sub:SUB0799, srat:FY406_10205, avs:AWM76_08810, psn:Pedsa_3402, trz:GWP43_11415, lua:D4A81_00940, lua:D4A81_07410, lua:D4A81_00075, lua:D4A81_08145, lua:D4A81_13000, lua:D4A81_00640, lua:D4A81_01150, lua:D4A81_12585, cdy:F3K33_19785, lua:D4A81_12110, lua:D4A81_12560, lua:D4A81_13030, aft:BBF96_01660, lua:D4A81_00065, lua:D4A81_01315, lua:D4A81_03700, era:ERE_24710

Subsystem: Galactose metabolism